Organism: Homo sapiens
Category: Metabolic

Summary
A triglyceride (TG, triacylglycerol, TAG, or triacylglyceride) is an ester derived from glycerol and three fatty acids. Triglycerides are the main constituents of body fat in humans and other animals, as well as vegetable fat. They are also present in the blood to enable the bidirectional transference of adipose fat and blood glucose from the liver, and are a major component of human skin oils. (Wikipedia) De novo biosynthesis of triglycerides is also known as the phosphatidic acid pathway, and it is mainly associated with the liver and adipose tissue. All membrane-localized enzymes are coloured dark green in the image. First, dihydroxyacetone phosphate (or glycerone phosphate) from glycolysis is used by the cytosolic enzyme glycerol-3-phosphate dehydrogenase [NAD(+)] to synthesize sn-glycerol 3-phosphate. Second, the mitochondrial outer membrane enzyme glycerol-3-phosphate acyltransferase esterifies an acyl-group to the sn-1 position of sn-glycerol 3-phosphate to form 1-acyl-sn-glycerol 3-phosphate (lysophosphatidic acid or LPA). The next three steps are localized to the endoplasmic reticulum membrane. The enzyme 1-acyl-sn-glycerol-3-phosphate acyltransferase converts LPA into phosphatidic acid (1,2-diacyl-sn-glycerol 3-phosphate) by esterifying an acyl-group to the sn-2 position of the glycerol backbone. Next, magnesium-dependent phosphatidate phosphatase catalyzes the conversion of phosphatidic acid into diacylglycerol. Last, the enzyme diacylglycerol O-acyltransferase synthesizes triacylglycerol from diacylglycerol and a fatty acyl-CoA.

Steps
1. NADH + Dihydroxyacetone phosphate + Hydrogen Ion => NAD + Glycerol 3-phosphate; catalysed by Glycerol-3-phosphate dehydrogenase [NAD(+)], cytoplasmic (GPD1)
2. Palmitoleyl-CoA + Glycerol 3-phosphate => Coenzyme A + LPA(16:1(9Z)/0:0); catalysed by Glycerol-3-phosphate acyltransferase 1, mitochondrial (GPAM)
3. LPA(16:1(9Z)/0:0) + gamma-Linolenoyl-CoA => Coenzyme A + PA(16:1(9Z)/18:3(6Z,9Z,12Z)); catalysed by 1-acyl-sn-glycerol-3-phosphate acyltransferase alpha (AGPAT1)
4. PA(16:1(9Z)/18:3(6Z,9Z,12Z)) + Water => DG(16:1(9Z)/18:3(6Z,9Z,12Z)/0:0) + Phosphate; catalysed by Phosphatidate phosphatase LPIN1 (LPIN1)
5. DG(16:1(9Z)/18:3(6Z,9Z,12Z)/0:0) + Erucoyl-CoA => Coenzyme A + TG(16:1(9Z)/18:3(6Z,9Z,12Z)/22:1(13Z)); catalysed by Diacylglycerol O-acyltransferase 1 (DGAT1)

Linked pathways
Glycolysis via Dihydroxyacetone phosphate

Proteins
Glycerol-3-phosphate acyltransferase 1, mitochondrial (GPAM, Q9HCL2); Glycerol-3-phosphate dehydrogenase [NAD(+)], cytoplasmic (GPD1, P21695); 1-acyl-sn-glycerol-3-phosphate acyltransferase alpha (AGPAT1, Q99943); Diacylglycerol O-acyltransferase 1 (DGAT1, O75907); Phosphatidate phosphatase LPIN1 (LPIN1, Q14693)

Metabolites
Coenzyme A; DG(16:1(9Z)/18:3(6Z,9Z,12Z)/0:0); Dihydroxyacetone phosphate; Erucoyl-CoA; Glycerol 3-phosphate; Hydrogen Ion; LPA(16:1(9Z)/0:0); NAD; NADH; PA(16:1(9Z)/18:3(6Z,9Z,12Z)); Palmitoleyl-CoA; Phosphate; TG(16:1(9Z)/18:3(6Z,9Z,12Z)/22:1(13Z)); Water; gamma-Linolenoyl-CoA

References
PMID 18238778, PMID 21873652, PMID 16214399, PMID 8944226, PMID 24549054, PMID 7772607, PMID 14702039, PMID 17974005

Pathway: De Novo Triacylglycerol Biosynthesis TG(16:1(9Z)/18:3(6Z,9Z,12Z)/22:1(13Z)) (SMP0021462, PW022337)